L-isoleucine biosynthesis III in Brevundimonas naejangsanensis
Subsystem of Brevundimonas-naejangsanensis (paromita98/RECONSTRUCTION-OF-GENOME-SCALE-METABOLIC-MODEL), a genome-scale metabolic model of Brevundimonas naejangsanensis. It holds 21 reactions and 5 genes.

- 2-Oxoglutarate + L-Leucine <-> L-Glutamate + 4MOP in the cytosol. L-Leucine:2-oxoglutarate aminotransferase (EC 2.6.1.42), encoded by NZ_CP032707_1_335719_334853.
- 2-Oxoglutarate + L-Valine <-> L-Glutamate + 3-Methyl-2-oxobutanoate in the cytosol. L-Valine:2-oxoglutarate aminotransferase (EC 2.6.1.42), encoded by NZ_CP032707_1_335719_334853.
- 2-Oxoglutarate + L-Isoleucine <-> L-Glutamate + 3MOP in the cytosol. L-Isoleucine:2-oxoglutarate aminotransferase (EC 2.6.1.42), encoded by NZ_CP032707_1_335719_334853.
- NADP + (2R)-2,3-dihydroxy-3-methylbutanoate <-> H+ + NADPH + (2S)-2-hydroxy-2-methyl-3-oxobutanoate in the cytosol. (R)-2,3-Dihydroxy-3-methylbutanoate:NADP+ oxidoreductase (isomerizing) (EC 1.1.1.86, 1.1.1.89), encoded by NZ_CP032707_1_1285603_1284620.
- TPP + (2S)-2-hydroxy-2-methyl-3-oxobutanoate <-> Pyruvate + 2-Hydroxyethyl-ThPP in the cytosol. (S)-2-Acetolactate pyruvate-lyase (carboxylating) (EC 2.2.1.6, 4.1.3.18), encoded by NZ_CP032707_1_1284539_1282872.
- H+ + 2 Pyruvate -> CO2 + ALCTT in the cytosol. pyruvate:pyruvate acetaldehydetransferase (decarboxylating) (EC 2.2.1.6, 4.1.3.18), encoded by NZ_CP032707_1_1284539_1282872.
- ALCTT + TPP <-> Pyruvate + 2-Hydroxyethyl-ThPP in the cytosol. 2-Acetolactate pyruvate-lyase (carboxylating) (EC 2.2.1.6, 4.1.3.18), encoded by NZ_CP032707_1_1284539_1282872.
- H+ + Pyruvate + TPP -> CO2 + 2-Hydroxyethyl-ThPP in the cytosol. pyruvate:thiamin diphosphate acetaldehydetransferase (decarboxylating) (EC 2.2.1.6, 4.1.3.18), encoded by NZ_CP032707_1_1284539_1282872 and NZ_CP032707_1_1406975_1405965.
- 2-Hydroxyethyl-ThPP + 2-Oxobutyrate <-> TPP + 2-Aceto-2-hydroxybutanoate in the cytosol. (S)-2-Aceto-2-hydroxybutanoate pyruvate-lyase (carboxylating) (EC 2.2.1.6, 4.1.3.18), encoded by NZ_CP032707_1_1284539_1282872.
- 2-Aceto-2-hydroxybutanoate <-> (R)-3-Hydroxy-3-methyl-2-oxopentanoate in the cytosol. (S)-2-Aceto-2-hydroxybutanoate:NADP+ oxidoreductase (isomerizing) (EC 1.1.1.86, 1.1.1.89), encoded by NZ_CP032707_1_1285603_1284620.
- NADP + 2,3-Dihydroxy-3-methylvalerate <-> H+ + NADPH + (R)-3-Hydroxy-3-methyl-2-oxopentanoate in the cytosol. (R)-2,3-Dihydroxy-3-methylpentanoate:NADP+ oxidoreductase (isomerizing) (EC 1.1.1.86, 1.1.1.89), encoded by NZ_CP032707_1_1285603_1284620.
- H+ + NADPH + 2-Aceto-2-hydroxybutanoate <-> NADP + 2,3-Dihydroxy-3-methylvalerate in the cytosol. ketol-acid reductoisomerase (2-Acetolactate) (EC 1.1.1.86, 1.1.1.89), encoded by NZ_CP032707_1_1285603_1284620.
- 2,3-Dihydroxy-3-methylvalerate -> H2O + 3MOP in the cytosol. (R)-2,3-Dihydroxy-3-methylpentanoate hydro-lyase (EC 4.2.1.9), encoded by NZ_CP032707_1_1287361_1285694.
- 2,3-Dihydroxy-3-methylvalerate -> H2O + (R)-2-Oxo-3-methylpentanoate in the cytosol. dihydroxy-acid dehydratase (2,3-dihydroxy-3-methylpentanoate) (EC 4.2.1.9), encoded by NZ_CP032707_1_1287361_1285694.
- H+ + Pyruvate + 2-Oxobutyrate -> CO2 + 2-Aceto-2-hydroxybutanoate in the cytosol. pyruvate:2-oxobutanoate acetaldehydetransferase (decarboxylating) (EC 2.2.1.6, 4.1.3.18), encoded by NZ_CP032707_1_1284539_1282872.
- H+ + 2 Pyruvate -> CO2 + (2S)-2-hydroxy-2-methyl-3-oxobutanoate in the cytosol. pyruvate:pyruvate acetaldehydetransferase (decarboxylating) (EC 2.2.1.6, 4.1.3.18), encoded by NZ_CP032707_1_1284539_1282872.
- (2S)-2-hydroxy-2-methyl-3-oxobutanoate <-> 2-Oxo-3-hydroxyisovalerate in the cytosol. (S)-2-Acetolactate methylmutase (EC 1.1.1.86, 1.1.1.89), encoded by NZ_CP032707_1_1285603_1284620.
- NADP + 2,3-Dihydroxy-isovalerate <-> H+ + NADPH + 2-Oxo-3-hydroxyisovalerate in the cytosol. (R)-2,3-Dihydroxy-3-methylbutanoate:NADP+ oxidoreductase (isomerizing) (EC 1.1.1.86, 1.1.1.89), encoded by NZ_CP032707_1_1285603_1284620.
- H+ + ALCTT + NADPH -> NADP + 2,3-Dihydroxy-isovalerate in the cytosol. 2,3-Dihydroxy-3-methylbutanoate:NADP+ oxidoreductase (isomerizing) (EC 1.1.1.86, 1.1.1.89), encoded by NZ_CP032707_1_1285603_1284620.
- 2,3-Dihydroxy-isovalerate -> H2O + 3-Methyl-2-oxobutanoate in the cytosol. 2,3-Dihydroxy-3-methylbutanoate hydro-lyase (EC 4.2.1.9), encoded by NZ_CP032707_1_1287361_1285694.
- (2R)-2,3-dihydroxy-3-methylbutanoate -> H2O + 3-Methyl-2-oxobutanoate in the cytosol. (R)-2,3-Dihydroxy-3-methylbutanoate hydro-lyase (EC 4.2.1.9), encoded by NZ_CP032707_1_1287361_1285694.